Pathway: Propanoate metabolism - Klebsiella pneumoniae CG43
KEGG pathway kpi00640
Organism: Klebsiella pneumoniae CG43 (Prokaryotes > Bacteria > Enterobacteria > Klebsiella)
Projected from a reference pathway through KEGG orthologs, so not all of it need apply to this organism.
Class: Metabolism > Carbohydrate metabolism

## Reactions
- Propenoyl-CoA <=> 3-Hydroxypropionyl-CoA. 3-Hydroxypropionyl-CoA <=> Propenoyl-CoA + H2O (R03045, EC 4.2.1.17). Catalysed by enoyl-CoA hydratase: D364_07220; 3-hydroxyacyl-CoA dehydrogenase / enoyl-CoA hydratase / 3-hydroxybutyryl-CoA epimerase: fadJ (D364_13870); 3-hydroxyacyl-CoA dehydrogenase / enoyl-CoA hydratase / 3-hydroxybutyryl-CoA epimerase / enoyl-CoA isomerase: fadB (D364_22110).
- 3-Oxopropanoate => Acetyl-CoA. 3-Oxopropanoate + CoA + NAD+ <=> Acetyl-CoA + CO2 + NADH + H+ (R00705, EC 1.2.1.18, 1.2.1.27). Catalysed by malonate-semialdehyde dehydrogenase (acetylating) / methylmalonate-semialdehyde dehydrogenase: D364_23780.
- 3-Oxopropanoate => Acetyl-CoA. 3-Oxopropanoate + CoA + NADP+ <=> Acetyl-CoA + CO2 + NADPH + H+ (R00706, EC 1.2.1.18). Catalysed by malonate-semialdehyde dehydrogenase (acetylating) / methylmalonate-semialdehyde dehydrogenase: D364_23780.
- (Z)-But-2-ene-1,2,3-tricarboxylate <=> (2S,3R)-3-Hydroxybutane-1,2,3-tricarboxylate. (2S,3R)-3-Hydroxybutane-1,2,3-tricarboxylate <=> (Z)-But-2-ene-1,2,3-tricarboxylate + H2O (R04425, EC 4.2.1.99). Catalysed by aconitate hydratase 2 / 2-methylisocitrate dehydratase: D364_00580; aconitate hydratase A / 2-methylisocitrate dehydratase: D364_06615.
- (2S,3R)-3-Hydroxybutane-1,2,3-tricarboxylate <=> Succinate. (2S,3R)-3-Hydroxybutane-1,2,3-tricarboxylate <=> Pyruvate + Succinate (R00409, EC 4.1.3.30). Catalysed by isocitrate/methylisocitrate lyase: D364_22390.
- Propanoyl-CoA <=> Propionyladenylate. Propionyladenylate + CoA <=> AMP + Propanoyl-CoA (R00926, EC 6.2.1.1). Catalysed by acetyl-CoA synthetase: D364_22805.
- Propionyladenylate <=> Propanoate. ATP + Propanoate <=> Diphosphate + Propionyladenylate (R01354, EC 6.2.1.1). Catalysed by acetyl-CoA synthetase: D364_22805.
- Propanoyl phosphate <=> Propanoyl-CoA. Propanoyl-CoA + Orthophosphate <=> Propanoyl phosphate + CoA (R00921, EC 2.3.1.222, 2.3.1.8). Catalysed by phosphate acetyltransferase: D364_13695; phosphate propanoyltransferase: D364_16305.
- 2-Oxobutanoate <=> Propanoyl-CoA. 2-Oxobutanoate + CoA <=> Propanoyl-CoA + Formate (R06987, EC 2.3.1.54). Catalysed by formate C-acetyltransferase: D364_04880, D364_11645.
- Enzyme N6-(dihydrolipoyl)lysine => Enzyme N6-(lipoyl)lysine. Enzyme N6-(dihydrolipoyl)lysine + NAD+ <=> Enzyme N6-(lipoyl)lysine + NADH + H+ (R07618, EC 1.8.1.4). Catalysed by dihydrolipoyl dehydrogenase: D364_00560, D364_01315.
- Propanoate <=> Propanoyl-CoA. Acetyl-CoA + Propanoate <=> Acetate + Propanoyl-CoA (R00928, EC 2.8.3.1). Catalysed by propionate CoA-transferase: D364_08685.
- Propanoate <=> Propanoyl phosphate. ATP + Propanoate <=> ADP + Propanoyl phosphate (R01353, EC 2.7.2.1, 2.7.2.15). Catalysed by acetate kinase: D364_13685; propionate kinase: D364_11650; propionate kinase: D364_16355.
- Propenoyl-CoA => Propanoyl-CoA. Propanoyl-CoA + NADP+ <=> Propenoyl-CoA + NADPH + H+ (R00919, EC 1.3.1.-). Catalysed by acrylyl-CoA reductase (NADPH): D364_12420.
- beta-Alanine <=> 3-Oxopropanoate. beta-Alanine + 2-Oxoglutarate <=> 3-Oxopropanoate + L-Glutamate (R00908, EC 2.6.1.19). Catalysed by 4-aminobutyrate aminotransferase: D364_19570; 4-aminobutyrate aminotransferase / (S)-3-amino-2-methylpropionate transaminase / 5-aminovalerate transaminase: D364_01245.
- Acetyl-CoA => Malonyl-CoA. ATP + Acetyl-CoA + HCO3- <=> ADP + Orthophosphate + Malonyl-CoA (R00742, EC 6.4.1.2). Catalysed by acetyl-CoA carboxylase, biotin carboxylase subunit: D364_18760; acetyl-CoA carboxylase carboxyl transferase subunit alpha: D364_00955; acetyl-CoA carboxylase carboxyl transferase subunit beta: D364_13785; acetyl-CoA carboxylase biotin carboxyl carrier protein: D364_18755.
- (S)-Methylmalonate semialdehyde => Propanoyl-CoA. (S)-Methylmalonate semialdehyde + CoA + NAD+ <=> Propanoyl-CoA + CO2 + NADH + H+ (R00935, EC 1.2.1.27). Catalysed by malonate-semialdehyde dehydrogenase (acetylating) / methylmalonate-semialdehyde dehydrogenase: D364_23780.
- Succinate <=> Succinyl-CoA. ATP + Succinate + CoA <=> ADP + Orthophosphate + Succinyl-CoA (R00405, EC 6.2.1.5). Catalysed by succinyl-CoA synthetase alpha subunit: D364_03850; succinyl-CoA synthetase beta subunit: sucC (D364_03845).
- 2-Hydroxybutanoic acid <=> 2-Oxobutanoate. 2-Hydroxybutanoic acid + NAD+ <=> 2-Oxobutanoate + NADH + H+ (R01000, EC 1.1.1.27). Catalysed by L-lactate dehydrogenase: D364_08340.
- Glycerone phosphate => Methylglyoxal. Glycerone phosphate <=> Methylglyoxal + Orthophosphate (R01016, EC 4.2.3.3). Catalysed by methylglyoxal synthase: mgsA (D364_05165).
- Methylglyoxal => Hydroxyacetone. Methylglyoxal + NADPH + H+ <=> Hydroxyacetone + NADP+ (R02528, EC 1.1.1.-). Catalysed by NADP-dependent alcohol dehydrogenase: D364_17670.
- Hydroxyacetone => Propane-1,2-diol. Propane-1,2-diol + NAD+ <=> Hydroxyacetone + NADH + H+ (R10717, EC 1.1.1.6). Catalysed by glycerol dehydrogenase: gldA (D364_18000), gldA (D364_21610).
- Propane-1,2-diol <=> (S)-Lactaldehyde. Propane-1,2-diol + NAD+ <=> (S)-Lactaldehyde + NADH + H+ (R02257, EC 1.1.1.77). Catalysed by lactaldehyde reductase: D364_16065.
- (S)-Lactaldehyde <=> Methylglyoxal. (S)-Lactaldehyde + NAD+ <=> Methylglyoxal + NADH + H+ (R10715, EC 1.1.1.6). Catalysed by glycerol dehydrogenase: gldA.
- Propane-1,2-diol => Propanal. Propane-1,2-diol <=> Propanal + H2O (R02376, EC 4.2.1.28). Catalysed by propanediol dehydratase large subunit: pduC (D364_16270); propanediol dehydratase medium subunit: pduD (D364_16275); propanediol dehydratase small subunit: pduE (D364_16280).
- Propanal => Propane-1-ol. Propane-1-ol + NAD+ <=> Propanal + NADH + H+ (R02377, EC 1.1.1.202). Catalysed by 1,3-propanediol dehydrogenase: D364_17980; 1-propanol dehydrogenase: D364_16330.
- Propanal => Propanoyl-CoA. Propanal + NAD+ + CoA <=> Propanoyl-CoA + NADH + H+ (R09097, EC 1.2.1.87). Catalysed by propionaldehyde dehydrogenase: D364_16325.
- (S)-Lactate <=> Lactoyl-CoA. Lactoyl-CoA + Propanoate <=> (S)-Lactate + Propanoyl-CoA (R01449, EC 2.8.3.1). Catalysed by propionate CoA-transferase: D364_08685.
